ethylene glycol biosynthesis (engineered) in Isoalcanivorax pacificus
Subsystem of Alcanivorax-pacificus (paromita98/RECONSTRUCTION-OF-GENOME-SCALE-METABOLIC-MODEL), a genome-scale metabolic model of Isoalcanivorax pacificus. It holds 4 reactions and 1 gene.

- NADP + Ethanol <-> H+ + NADPH + Acetaldehyde in the cytosol. Ethanol:NADP+ oxidoreductase (EC 1.1.1.2), encoded by NZ_CP004387_1_2061298_2062341.
- NADP + Glycerol <-> H+ + NADPH + D-Glyceraldehyde in the cytosol. Glycerol:NADP+ oxidoreductase (EC 1.1.1.2), encoded by NZ_CP004387_1_2061298_2062341.
- NADP + Tryptophol <-> H+ + NADPH + Indoleacetaldehyde in the cytosol. indole-3-ethanol:NADP+ oxidoreductase (EC 1.1.1.2), encoded by NZ_CP004387_1_2061298_2062341.
- NADP + 6-Hydroxyhexanoate <-> H+ + NADPH + 6-Oxohexanoate in the cytosol. 6-Hydroxyhexanoate:NADP+ oxidoreductase (EC 1.1.1.2), encoded by NZ_CP004387_1_2061298_2062341.